One subsystem of Model Exported from COBRA Toolbox (emilpaulitz/PCM), a genome-scale metabolic model of Arabidopsis thaliana: 4 reactions and 1 gene.

1. amylase, EC 3.2.1.1, 3.2.1.2
   H2O, water + Starch, X+5 glucose units → Maltose + Starch, X+3 glucose units  (chloroplast)

2. disproportionating enzyme, EC 2.4.1.25
   Maltose + Starch, X+1 glucose units → Glucose + Starch, X+2 glucose units  (chloroplast)
   Genes: LOC116248016

3. disproportionating enzyme, EC 2.4.1.25
   Maltose + Starch, X+2 glucose units → Glucose + Starch, X+3 glucose units  (chloroplast)
   Genes: LOC116248016

4. disproportionating enzyme, EC 2.4.1.25
   2 Starch, X+3 glucose units → Glucose + Starch, X+5 glucose units  (chloroplast)
   Genes: LOC116248016

Subsystem: starch degradation